NAD Metabolism in Homo sapiens
Subsystem of iMOLT4 (opencobra/cobratoolbox), a genome-scale metabolic model of Homo sapiens. It holds 17 reactions and 13 genes.

1. NAD kinase, EC 2.7.1.23
   ATP(4-) + NAD+ => H+ + ADP + NADP+  (cytosol)
   Genes: NADK

2. NAD nucleosidase, EC 3.2.2.5, 3.2.2.6, 3.5.1.-
   H2O + NAD+ => H+ + ADPribose + Nicotinamide  (cytosol)

3. NMN synthetase, EC 2.4.2.12
   H+ + 5-Phospho-alpha-D-ribose 1-diphosphate + Nicotinamide => Diphosphate + NMN  (cytosol)

4. NMNATr
   ATP(4-) + H+ + NMN <=> NAD+ + Diphosphate  (cytosol)
   Genes: (NMNAT3) or (NMNAT2) or (NMNAT2)

5. Purine nucleoside phosphorylase, EC 2.4.2, 2.4.2.1
   phosphate + N-Ribosylnicotinamide <=> H+ + Nicotinamide + alpha-D-Ribose 1-phosphate  (cytosol)
   Genes: PNP

6. NADP nucleosidase, EC 3.2.2.6
   H2O + NADP+ => H+ + Nicotinamide + ADP-D-ribose 2-phosphate(4-)  (cytosol)

7. Nicotinamide-nucleotide adenylyltransferase, EC 2.7.7.1, 2.7.7.18
   ATP(4-) + H+ + NMN => Diphosphate + NAD+  (nucleus)
   Genes: NMNAT1

8. ATP:nicotinamide-nucleotide adenylyltransferase, nucleus, EC 2.7.7.1, 2.7.7.18
   ATP(4-) + H+ + Nicotinate D-ribonucleotide => Diphosphate + Deamino-NAD+  (nucleus)
   Genes: NMNAT1

9. Nicotinate-nucleotide diphosphorylase (carboxylating), EC 2.4.2.19
   2 H+ + 5-Phospho-alpha-D-ribose 1-diphosphate + Quinolinate => CO2 + Diphosphate + Nicotinate D-ribonucleotide  (cytosol)
   Genes: QPRT

10. NNAT
   ATP(4-) + H+ + Nicotinate D-ribonucleotide => Diphosphate + Deamino-NAD+  (cytosol)
   Genes: (ENPP1) or (ENPP3) or (ENPP2)

11. Deamino-NAD+ nucleotidohydrolase, EC 3.6.1.22, 3.6.1.9
   H2O + Deamino-NAD+ => 2 H+ + AMP + Nicotinate D-ribonucleotide  (cytosol)
   Genes: (ENPP1) or (ENPP3) or (ENPP2)

12. Nicotinate-nucleotide adenylyltransferase, EC 2.7.7.1, 2.7.7.18
   ATP(4-) + H+ + Nicotinate D-ribonucleotide <=> Diphosphate + Deamino-NAD+  (cytosol)
   Genes: (NMNAT3) or (NMNAT2) or (NMNAT2)

13. Nicotinate-mononucleotide adenylyltransferase, EC 6.3.5.1
   H2O + ATP(4-) + L-glutamine + Deamino-NAD+ => H+ + NAD+ + L-glutamate(1-) + AMP + Diphosphate  (cytosol)
   Genes: NADSYN1

14. 5'-nucleotidase, EC 3.1.3.-, 3.1.3.5
   H2O + Nicotinate D-ribonucleotide => phosphate + Nicotinate D-ribonucleoside  (cytosol)
   Genes: NT5C2

15. Nicotinate D-ribonucleotide synthase (ATP), EC 2.7.1.173
   ATP(4-) + Nicotinate D-ribonucleoside => H+ + ADP + Nicotinate D-ribonucleotide  (cytosol)

16. Ribosylnicotinamide kinase, EC 2.7.1.22
   ATP(4-) + N-Ribosylnicotinamide => H+ + ADP + NMN  (cytosol)
   Genes: NMRK1

17. NAD(P) transhydrogenase, EC 1.6.1.2, 1.6.1.5
   H+ [cytosol] + NADP+ [mitochondrion] + NADH [mitochondrion] => H+ [mitochondrion] + NADPH [mitochondrion] + NAD+ [mitochondrion]
   Genes: (NNT) or (NNT)

Genes: ENPP1, ENPP3, ENPP2, NADK, NADSYN1, NMNAT1, NMNAT3, NMNAT2, QPRT, NT5C2, PNP, NMRK1, NNT